SRR9220031.asm1 (Gibbons-Lab/2021_microbiome_course_data): Pyrimidine metabolism
Organism: an organism or community that the file does not name
4 reactions and 3 genes.
The model file names no subsystems; reactions are grouped by the subsystem or pathway that their identifiers have in BiGG, VMH, KEGG or MetaCyc, so a group may be only a fragment of its pathway.

reaction | equation | compartment | EC | gene rule | PMID
DCTP deaminase | CTP + H2O + H+ -> Ammonium + UTP | cytosol | 3.5.4.13 | k141_15_2 | -
RNTR4_2 | Reduced FMN + UTP -> DUTP + FMN C17H19N4O9P + H2O | cytosol | - | k141_35_14 | -
Pyruvate kinase(5) | H+ + IDP + Phosphoenolpyruvate -> ITP + Pyruvate | cytosol | 2.7.1.40 | k141_86_10 | -
RNTR3_2 | CTP + Reduced FMN -> DCTP + FMN C17H19N4O9P + H2O | cytosol | - | k141_35_14 | -